Reactions with no subsystem in an organism or community that the file does not name
Subsystem of NL_bin_10_pep (JianfengLiu1/Biohydrogen_GEMs_iMeta), a genome-scale metabolic model of an organism or community that the file does not name. It holds 141 reactions and 5 genes.

1. Phosphoadenylyl selenate reductase  thioredoxin
   3'-Phosphoadenylylselenate + Reduced thioredoxin -> 2 H+ + Adenosine 3',5'-bisphosphate + Selenite + Oxidized thioredoxin  (cytosol)

2. Anthranilate synthase (NH3)
   Chorismate + Ammonia -> Anthranilate + H2O + Pyruvate  (cytosol)
   Genes: NL_bin_10_GM000425

3. Arginine deiminase
   L-Arginine + H2O -> L-Citrulline + H+ + Ammonia  (cytosol)
   Genes: NL_bin_10_GM001340

4. Catalase  periplasm
   2 Hydrogen peroxide -> 2 H2O + O2  (periplasm)
   Genes: NL_bin_10_GM000582

5. CTP synthase (NH3)
   ATP + Ammonia + UTP -> ADP + CTP + H+ + Phosphate  (cytosol)
   Genes: NL_bin_10_GM001922

6. Biomass reaction
   0.000223 10-Formyltetrahydrofolate + 0.513689 L-Alanine + 0.000223 S-Adenosyl-L-methionine + 0.295792 L-Arginine + 0.241055 L-Asparagine + 0.241055 L-Aspartate + 54.1248 ATP + 0.005205 Calcium + 0.005205 Chloride + 0.000576 Coenzyme A + 0.0001 Co2+ + 0.133508 CTP + 0.000709 Copper + 0.09158 L-Cysteine + 0.026166 DATP + 0.027017 DCTP + 0.027017 DGTP + 0.026166 DTTP + 0.000223 Flavin adenine dinucleotide oxidized + 0.006715 Fe2+ + 0.007808 Iron (Fe3+) + 0.26316 L-Glutamine + 0.26316 L-Glutamate + 0.612638 Glycine + 0.215096 GTP + 48.6015 H2O + 0.094738 L-Histidine + 0.290529 L-Isoleucine + 0.195193 Potassium + 0.450531 L-Leucine + 0.343161 L-Lysine + 0.153686 L-Methionine + 0.008675 Magnesium + 0.000223 5,10-Methylenetetrahydrofolate + 0.000691 Manganese + 0.0001 Menaquinol 8 + 0.001831 Nicotinamide adenine dinucleotide + 0.000447 Nicotinamide adenine dinucleotide phosphate + 0.185265 L-Phenylalanine + 0.221055 L-Proline + 0.000223 Pyridoxal 5'-phosphate + 0.000223 Riboflavin C17H20N4O6 + 0.215792 L-Serine + 0.004338 Sulfate + 0.000223 5,6,7,8-Tetrahydrofolate + 0.000223 Thiamine diphosphate + 0.253687 L-Threonine + 0.056843 L-Tryptophan + 0.137896 L-Tyrosine + 0.1 Undecaprenyl-diphospho-N-acetylmuramoyl-(N-acetylglucosamine)-L-ala-D-glu-meso-2,6-diaminopimeloyl-D-ala-D-ala + 0.144104 UTP + 0.423162 L-Valine + 0.000341 Zinc -> 53.95 ADP + 53.95 H+ + 53.9457 Phosphate + 0.773903 Diphosphate  (cytosol)

7. Diaminohydroxyphosphoribosylaminopyrimidine deaminase
   2 5 Diamino 6 hydroxy 4 5 phosphoribosylamino pyrimidine + H2O -> 5-Amino-6-(5'-phosphoribosylamino)uracil + Ammonia  (cytosol)

8. Glutamine synthetase
   ATP + L-Glutamate + Ammonia -> ADP + L-Glutamine + Phosphate  (cytosol)
   Genes: NL_bin_10_GM001616

9. 2C-methyl-D-erythritol 2,4 cyclodiphosphate dehydratase (FRDX)
   2-C-methyl-D-erythritol 2,4-cyclodiphosphate + 2 Reduced ferredoxin + H+ -> 2 Oxidized ferredoxin + 1-hydroxy-2-methyl-2-(E)-butenyl 4-diphosphate + H2O  (cytosol)

10. 2',3'-Cyclic AMP exchange
   2',3'-Cyclic AMP <->  (extracellular space)

11. 2',3'-Cyclic UMP exchange
   2',3'-Cyclic UMP <->  (extracellular space)

12. 2 methylpropanoic acid exchange
   2 methylpropanoic acid <->  (extracellular space)

13. 2-Oxobutanoate exchange
   2-Oxobutanoate <->  (extracellular space)

14. 3'-AMP exchange
   3 AMP <->  (extracellular space)

15. 3'-cmp exchange
   3 CMP <->  (extracellular space)

16. 3'-GMP exchange
   Guanosine 3 phosphate <->  (extracellular space)

17. 3-Methylbutanoic acid exchange
   3-Methylbutanoic acid <->  (extracellular space)

18. 3'-UMP exchange
   3 UMP <->  (extracellular space)

19. 4-Hydroxy-benzyl alcohol exchange
   4-Hydroxy-benzyl alcohol <->  (extracellular space)

20. 4-Hydroxybenzaldehyde exchange
   4-Hydroxybenzaldehyde <->  (extracellular space)

21. EX 4hbz LPAREN e RPAREN
   4-Hydroxybenzoate <->  (extracellular space)

22. 5 Methylcytosine exchange
   5-Methylcytosine <->  (extracellular space)

23. L-alanine-D-glutamate-meso-2,6-diaminoheptanedioate-D-alanine exchange
   L-alanine-D-glutamate-meso-2,6-diaminoheptanedioate-D-alanine <->  (extracellular space)

24. L-alanine-D-glutamate-meso-2,6-diaminoheptanedioate exchange
   L-alanine-D-glutamate-meso-2,6-diaminoheptanedioate <->  (extracellular space)

25. L-alanine-L-glutamate exchange
   L-alanine-L-glutamate <->  (extracellular space)

26. R  3 Hydroxydodecanoic acid exchange
   3 Hydroxydodecanoic acid <->  (extracellular space)

27. EX_abg4_e
   4-aminobenzoate-glutamate <->  (extracellular space)

28. Acetate exchange
   Acetate <->  (extracellular space)

29. Acetaldehyde exchange
   Acetaldehyde <->  (extracellular space)

30. N-Acetyl-D-mannosamine exchange
   N-Acetyl-D-mannosamine <->  (extracellular space)

31. N-Acetylmuramate exchange
   N-Acetylmuramate <->  (extracellular space)

32. EX actn R LPAREN e RPAREN
   R Acetoin <->  (extracellular space)

33. EX ad LPAREN e RPAREN
   Acetamide <->  (extracellular space)

34. Adenosine exchange
   Adenosine <->  (extracellular space)

35. L-Alanine exchange
   L-Alanine <->  (extracellular space)

36. N-Acetyl-D-glucosamine(anhydrous)N-Acetylmuramic acid exchange
   N-Acetyl-D-glucosamine(anhydrous)N-Acetylmuramic acid <->  (extracellular space)

37. L-Arginine exchange
   L-Arginine <->  (extracellular space)

38. L-Asparagine exchange
   L-Asparagine <->  (extracellular space)

39. L-Aspartate exchange
   L-Aspartate <->  (extracellular space)

40. Butyrate (n-C4:0) exchange
   Butyrate (n-C4:0) <->  (extracellular space)

41. Benzoate exchange
   Benzoate <->  (extracellular space)

42. Benzaldehyde exchange
   Benzaldehyde <->  (extracellular space)

43. Calcium exchange, EC 3.6.3.8
   Calcium <->  (extracellular space)

44. Cellobiose exchange
   Cellobiose <->  (extracellular space)

45. Citrate exchange
   Citrate <->  (extracellular space)

46. Chloride exchange
   Chloride <->  (extracellular space)

47. CO2 exchange
   CO2 <->  (extracellular space)

48. EX co LPAREN e RPAREN
   Carbon monoxide <->  (extracellular space)

49. EX coa LPAREN e RPAREN
   Coenzyme A <->  (extracellular space)

50. Co2+ exchange
   Co2+ <->  (extracellular space)

51. Cu2+ exchange
   Copper <->  (extracellular space)

52. Cu+ exchange
   Cu+ <->  (extracellular space)

53. L-Cysteine exchange
   L-Cysteine <->  (extracellular space)

54. Cytidine exchange
   Cytidine <->  (extracellular space)

55. Deoxyadenosine exchange
   Deoxyadenosine <->  (extracellular space)

56. Deoxycytidine exchange
   Deoxycytidine <->  (extracellular space)

57. Diacetyl exchange
   Diacetyl <->  (extracellular space)

58. Dimethyl sulfide exchange
   Dimethyl sulfide <->  (extracellular space)

59. Dimethyl sulfoxide exchange
   Dimethyl sulfoxide <->  (extracellular space)

60. Deoxyuridine exchange
   Deoxyuridine <->  (extracellular space)

61. Ethanol exchange
   Ethanol <->  (extracellular space)

62. Formaldehyde exchange
   Formaldehyde <->  (extracellular space)

63. Fe2+ exchange
   Fe2+ <->  (extracellular space)

64. Fe3+ exchange
   Iron (Fe3+) <->  (extracellular space)

65. Fe(III)dicitrate exchange
   Fe(III)dicitrate <->  (extracellular space)

66. Ferrypyoverdine  P putida KT2440 specific  exchange
   Ferrypyoverdine P putida KT2440 specific <->  (extracellular space)

67. Formate exchange
   Formate <->  (extracellular space)

68. D-Galactose exchange
   D-Galactose <->  (extracellular space)

69. D-Glucose exchange
   D-Glucose <->  (extracellular space)

70. D-Glucuronate exchange
   D-Glucuronate <->  (extracellular space)

71. L-Glutamine exchange
   L-Glutamine <->  (extracellular space)

72. L-Glutamate exchange
   L-Glutamate <->  (extracellular space)

73. Glycine exchange
   Glycine <->  (extracellular space)

74. Glycerol 3-phosphate exchange
   Glycerol 3-phosphate <->  (extracellular space)

75. Glycerol exchange
   Glycerol <->  (extracellular space)

76. Oxidized glutathione exchange
   Oxidized glutathione <->  (extracellular space)

77. Reduced glutathione exchange
   Reduced glutathione <->  (extracellular space)

78. Guanine exchange
   Guanine <->  (extracellular space)

79. H2 exchange
   Hydrogen <->  (extracellular space)

80. Hydrogen peroxide exchange
   Hydrogen peroxide <->  (extracellular space)

81. H2O exchange
   H2O <->  (extracellular space)

82. Hydrogen sulfide exchange
   Hydrogen sulfide <->  (extracellular space)

83. H+ exchange
   H+ <->  (extracellular space)

84. EX_ham_e
   Hydroxylamine <->  (extracellular space)

85. L-Histidine exchange
   L-Histidine <->  (extracellular space)

86. Hypoxanthine exchange
   Hypoxanthine <->  (extracellular space)

87. L-Isoleucine exchange
   L-Isoleucine <->  (extracellular space)

88. Indole exchange
   Indole <->  (extracellular space)

89. K+ exchange
   Potassium <->  (extracellular space)

90. Lactose exchange
   Lactose <->  (extracellular space)

91. L-Leucine exchange
   L-Leucine <->  (extracellular space)

92. Lipoate exchange
   Lipoate <->  (extracellular space)

93. L-Lysine exchange
   L-Lysine <->  (extracellular space)

94. EX malthp LPAREN e RPAREN
   Maltoheptaose <->  (extracellular space)

95. Mannotetraose exchange
   Mannotetraose <->  (extracellular space)

96. Methanol exchange
   Methanol <->  (extracellular space)

97. D-Methionine exchange
   D-Methionine <->  (extracellular space)

98. L-Methionine exchange
   L-Methionine <->  (extracellular space)

99. L methionine R oxide exchange
   L methionine R oxide <->  (extracellular space)

100. L Methionine S oxide exchange
   L Methionine S oxide <->  (extracellular space)

101. Mg exchange
   Magnesium <->  (extracellular space)

102. Mn2+ exchange
   Manganese <->  (extracellular space)

103. Molybdate exchange
   Molybdate <->  (extracellular space)

104. Ammonia exchange
   Ammonium <->  (extracellular space)

105. NMN exchange
   NMN <->  (extracellular space)

106. Nitrite exchange
   Nitrite <->  (extracellular space)

107. Nitrate exchange
   Nitrate <->  (extracellular space)

108. O2 exchange
   O2 <->  (extracellular space)

109. Oxalate exchange
   Oxalate <->  (extracellular space)

110. L-Phenylalanine exchange
   L-Phenylalanine <->  (extracellular space)

111. Phosphate exchange
   Phosphate <->  (extracellular space)

112. Propionate exchange
   Propionate (n-C3:0) <->  (extracellular space)

113. Propanoyl phosphate exchange
   Propanoyl phosphate <->  (extracellular space)

114. Propanol exchange
   1-Propanol <->  (extracellular space)

115. L-Proline exchange
   L-Proline <->  (extracellular space)

116. L-Prolinylglycine exchange
   L-Prolinylglycine <->  (extracellular space)

117. EX_psuri_e
   Pseudouridine <->  (extracellular space)

118. Putrescine exchange
   Putrescine <->  (extracellular space)

119. Pyoverdine  P putida specific  exchange
   Pyoverdine P putida specific <->  (extracellular space)

120. Pyruvate exchange
   Pyruvate <->  (extracellular space)

121. EX s LPAREN e RPAREN
   Sulfur <->  (extracellular space)

122. Selenate exchange
   Selenate <->  (extracellular space)

123. L-Serine exchange
   L-Serine <->  (extracellular space)

124. Selenite exchange
   Selenite <->  (extracellular space)

125. Sulfite exchange
   Sulfite <->  (extracellular space)

126. Sulfate exchange
   Sulfate <->  (extracellular space)

127. Succinate exchange
   Succinate <->  (extracellular space)

128. D-tartrate exchange
   D-tartrate <->  (extracellular space)

129. L-Threonine exchange
   L-Threonine <->  (extracellular space)

130. Thymine exchange
   Thymine <->  (extracellular space)

131. Thymidine exchange
   Thymidine <->  (extracellular space)

132. EX tol LPAREN e RPAREN
   Toluene <->  (extracellular space)

133. L-Tryptophan exchange
   L-Tryptophan <->  (extracellular space)

134. Thiosulfate exchange
   Thiosulfate <->  (extracellular space)

135. L-Tyrosine exchange
   L-Tyrosine <->  (extracellular space)

136. Undecaprenyl diphosphate exchange
   Undecaprenyl diphosphate <->  (extracellular space)

137. Undecaprenyl phosphate exchange
   Undecaprenyl phosphate <->  (extracellular space)

138. Uracil exchange
   Uracil <->  (extracellular space)

139. Uridine exchange
   Uridine <->  (extracellular space)

140. L-Valine exchange
   L-Valine <->  (extracellular space)

141. Zinc exchange
   Zinc <->  (extracellular space)

Genes: NL_bin_10_GM000425, NL_bin_10_GM001340, NL_bin_10_GM000582, NL_bin_10_GM001922, NL_bin_10_GM001616